Oxidoreduction of electron transfer metabolites in an organism or community that the file does not name
Subsystem of SRR9205944.asm1 (Gibbons-Lab/2021_microbiome_course_data), a genome-scale metabolic model of an organism or community that the file does not name. It holds 3 reactions and 4 genes.
The model file names no subsystems; reactions are grouped by the subsystem or pathway that their identifiers have in BiGG, VMH, KEGG or MetaCyc, so a group may be only a fragment of its pathway.

- Oxidized ferredoxin + Hydrogen -> Reduced ferredoxin + 2 H+ in the cytosol. FNRR3, encoded by k141_113_140 or k141_26_32.
- 4.5 H+ [cytosol] + NADH [cytosol] + Ubiquinone-8 [cytosol] -> 3.5 H+ [extracellular space] + NAD+ [cytosol] + Ubiquinol-8 [cytosol]. NADH dehydrogenase (ubiquinone-8 & 3.5 protons) (EC 1.6.5.3), encoded by k141_113_139 and k141_113_140 and k141_113_141.
- H+ + NADPH + Succinyl-CoA <-> CoA + NADP+ + Succinic semialdehyde in the cytosol. Succinyl-coA reductase (NADPH) (EC 1.2.1.76), no gene assigned.